Anaplerotic Reactions in an organism or community that the file does not name
Subsystem of model (lasillje/MSC-Thermo), a genome-scale metabolic model of an organism or community that the file does not name. It holds 6 reactions.
The model file names no subsystems; reactions are grouped by the subsystem or pathway that their identifiers have in BiGG, VMH, KEGG or MetaCyc, so a group may be only a fragment of its pathway.

- Isocitrate <-> Glyoxylate + Succinate in the cytosol. Isocitrate lyase (EC 4.1.3.1), no gene assigned.
- Acetyl-CoA + Glyoxylate + H2O <-> CoA + mal-L + H+ in the cytosol. Malate synthase (EC 2.3.3.9), no gene assigned.
- mal-L + NAD+ + H2O <-> co2tot + NADH + Pyruvate + H+ in the cytosol. Malic enzyme (NAD) (EC 1.1.1.38, 1.1.1.39), no gene assigned.
- mal-L + NADP+ + H2O <-> co2tot + NADPH + Pyruvate + H+ in the cytosol. Malic enzyme (NADP) (EC 1.1.1.40), no gene assigned.
- co2tot + Phosphoenolpyruvate -> Oxaloacetate + Phosphate in the cytosol. Phosphoenolpyruvate carboxylase (EC 4.1.1.31), no gene assigned.
- ATP C10H12N5O13P3 + Oxaloacetate + H2O -> ADP C10H12N5O10P2 + co2tot + Phosphoenolpyruvate + H+ in the cytosol. Phosphoenolpyruvate carboxykinase (EC 4.1.1.49), no gene assigned.